Lachnospiraceae_bacterium_JC7_SEED_model (LuisSoares/MMinte): Sphingolipid metabolism
Organism: Lachnospiraceae bacterium JC7
7 reactions and 5 genes.
The model file names no subsystems; reactions are grouped by the subsystem or pathway that their identifiers have in BiGG, VMH, KEGG or MetaCyc, so a group may be only a fragment of its pathway.

1. beta-D-Galactosyl-1,4-beta-D-glucosylceramide galactohydrolase, EC 3.2.1.23
   H2O + LacCer <=> Galactose + Glucocerebroside  (cytosol_0)
   Genes: fig|1165092.3.peg.708

2. beta-D-Galactosyl-1,4-beta-D-glucosylceramide galactohydrolase, EC 3.2.1.23
   H2O + LacCer <=> beta D-Galactose + Glucocerebroside  (cytosol_0)
   Genes: fig|1165092.3.peg.708

3. Acylneuraminyl hydrolase, EC 3.2.1.18
   Neu5Ac + Cerebroside <=> H2O + GM4  (cytosol_0)
   Genes: fig|1165092.3.peg.1009

4. Acyl-CoA:sphingosine N-acyltransferase, EC 2.3.1.24
   Sphingosyl-phosphocholine + Acyl-CoA <=> CoA + 2 H+ + Sphingomyelin  (cytosol_0)
   Genes: RefSeq.1165092.3.ALYD01000011.CDS.9392.10012.fwd or RefSeq.1165092.3.ALYD01000011.CDS.13476.14147.fwd

5. Sphingomyelin cholinephosphohydrolase, EC 3.1.4.12
   H2O + Sphingomyelin <=> H+ + Ceramide + Phosphocholine  (cytosol_0)
   Genes: fig|1165092.3.peg.2431

6. Acyl-CoA:sphingosine N-acyltransferase, EC 2.3.1.24
   Sphingoid + Acyl-CoA <=> CoA + 2 H+ + Ceramide  (cytosol_0)
   Genes: RefSeq.1165092.3.ALYD01000011.CDS.9392.10012.fwd or RefSeq.1165092.3.ALYD01000011.CDS.13476.14147.fwd

7. acyl-CoA:sphingosine N-acyltransferase, EC 2.3.1.24
   Sphinganine + Acyl-CoA <=> CoA + 2 H+ + Dihydroceramide  (cytosol_0)
   Genes: RefSeq.1165092.3.ALYD01000011.CDS.9392.10012.fwd or RefSeq.1165092.3.ALYD01000011.CDS.13476.14147.fwd